Model Exported from COBRA Toolbox (emilpaulitz/PCM): MetaCyc:adenosine ribonucleotides de novo biosynthesis
Organism: Arabidopsis thaliana
3 reactions and 6 genes.

1. IMP_L-Aspartate ligase (IMPAL_h), EC 6.3.4.4
   Guanosine triphosphate + Aspartate + Inosine 5-Monophosphate -> Orthophosphate + Guanosine diphosphate + 2 H+, proton + adenylo-succinate  (chloroplast)
   Genes: IHE45_15G035600 or IHE45_19G102600 or lcl_JAFBII010000019.1_prot_KAH7653779.1_1597 or lcl_JAFBII010000019.1_prot_KAH7653780.1_1596

2. N6-(1,2-dicarboxyethyl)AMP AMP-lyase (fumarate-forming) (R01083), EC 4.3.2.2
   adenylo-succinate -> Adenosine 5-monophosphate + Fumarate  (chloroplast)

3. ATP:AMP phosphotransferase (R00127), EC 2.7.4.3
   Adenosine 5-triphosphate + Adenosine 5-monophosphate <-> 2 Adenosine 5-diphosphate  (chloroplast)
   Genes: IHE45_04G025900 or IHE45_09G017200

Genes: IHE45_04G025900, IHE45_09G017200, IHE45_15G035600, IHE45_19G102600, lcl_JAFBII010000019.1_prot_KAH7653779.1_1597, lcl_JAFBII010000019.1_prot_KAH7653780.1_1596